Nucleotides and nucleic acids in an organism or community that the file does not name
Subsystem of SRR9205598.asm1 (Gibbons-Lab/2021_microbiome_course_data), a genome-scale metabolic model of an organism or community that the file does not name. It holds 4 reactions and 3 genes.
The model file names no subsystems; reactions are grouped by the subsystem or pathway that their identifiers have in BiGG, VMH, KEGG or MetaCyc, so a group may be only a fragment of its pathway.

1. 3  nucleotidase  guanosine 3  phosphate, EC 3.1.3.6
   Guanosine 3 phosphate + H2O ⇌ Guanosine + Phosphate  (cytosol)
   Genes: k141_38_12
   Rhea 27862, 27863; KEGG R02148; MetaNetX MNXR94936

2. Deoxycytidine kinase, EC 2.7.1.145, 2.7.1.213, 2.7.1.74
   ATP + Deoxycytidine → ADP + DCMP + H+  (cytosol)
   Genes: k141_165_59
   Rhea 46040, 46041; KEGG R01666; MetaNetX MNXR95433

3. Phosphoribosylformylglycinamidine synthase, EC 6.3.5.3
   ATP + N2-Formyl-N1-(5-phospho-D-ribosyl)glycinamide + L-Glutamine + H2O → ADP + 2-(Formamido)-N1-(5-phospho-D-ribosyl)acetamidine + L-Glutamate + 2 H+ + Phosphate  (cytosol)
   Genes: k141_33_10
   Rhea 17129, 17130; MetaNetX MNXR138721

4. Uricase, EC 1.7.3.3
   2 H2O + O2 + Urate → Allantoin + CO2 + Hydrogen peroxide  (cytosol)
   Rhea 30651, 30652; MetaNetX MNXR105159